A KEGG organism pathway
Organism: Pseudomonas putida NBRC 14164 (Prokaryotes > Bacteria > other Gammaproteobacteria > Pseudomonas)
The steps and any description are KEGG's general ones. This genome's genes are matched to them by orthology.

## Reaction sequence 1
(1) Pantothenate => D-4'-Phosphopantothenate. ATP + Pantothenate <=> ADP + D-4'-Phosphopantothenate (R03018, EC 2.7.1.33). Catalysed by type III pantothenate kinase: coaX (PP4_04710).
(2) D-4'-Phosphopantothenate => (R)-4'-Phosphopantothenoyl-L-cysteine. CTP + D-4'-Phosphopantothenate + L-Cysteine <=> CMP + Diphosphate + (R)-4'-Phosphopantothenoyl-L-cysteine (R04231, EC 6.3.2.5). Catalysed by phosphopantothenoylcysteine decarboxylase / phosphopantothenate---cysteine ligase: coaBC (PP4_53490).
(3) (R)-4'-Phosphopantothenoyl-L-cysteine => Pantetheine 4'-phosphate. (R)-4'-Phosphopantothenoyl-L-cysteine <=> Pantetheine 4'-phosphate + CO2 (R03269, EC 4.1.1.36). Catalysed by phosphopantothenoylcysteine decarboxylase / phosphopantothenate---cysteine ligase: coaBC.
(4) Pantetheine 4'-phosphate <=> Dephospho-CoA. ATP + Pantetheine 4'-phosphate <=> Diphosphate + Dephospho-CoA (R03035, EC 2.7.7.3). Catalysed by pantetheine-phosphate adenylyltransferase: coaD (PP4_51870).
(5) Dephospho-CoA => CoA. ATP + Dephospho-CoA <=> ADP + CoA (R00130, EC 2.7.1.24). Catalysed by dephospho-CoA kinase: coaE (PP4_46260).

## Reaction sequence 2
(1) Uracil <=> 5,6-Dihydrouracil. 5,6-Dihydrouracil + NAD+ <=> Uracil + NADH + H+ (R00977, EC 1.3.1.1). Catalysed by dihydropyrimidine dehydrogenase (NAD+) subunit PreT: preT (PP4_17180); dihydropyrimidine dehydrogenase (NAD+) subunit PreA: preA (PP4_17170).
(2) 5,6-Dihydrouracil => 3-Ureidopropionate. 5,6-Dihydrouracil + H2O <=> 3-Ureidopropionate (R02269, EC 3.5.2.2). Catalysed by dihydropyrimidinase: pydB (PP4_17190).
(3) 3-Ureidopropionate => beta-Alanine. 3-Ureidopropionate + H2O <=> beta-Alanine + CO2 + Ammonia (R00905, EC 3.5.1.6). Catalysed by beta-ureidopropionase / N-carbamoyl-L-amino-acid hydrolase: PP4_17210, PP4_33600.
(4) New starting compound: Thymine => (R)-5,6-Dihydrothymine. (R)-5,6-Dihydrothymine + NAD+ <=> Thymine + NADH + H+ (R11026, EC 1.3.1.1). Catalysed by dihydropyrimidine dehydrogenase (NAD+) subunit PreT: preT; dihydropyrimidine dehydrogenase (NAD+) subunit PreA: preA.
(5) (R)-5,6-Dihydrothymine => (R)-3-Ureidoisobutyrate. (R)-5,6-Dihydrothymine + H2O <=> (R)-3-Ureidoisobutyrate (R03055, EC 3.5.2.2). Catalysed by dihydropyrimidinase: pydB.
(6) (R)-3-Ureidoisobutyrate => (R)-3-Amino-2-methylpropanoate. (R)-3-Ureidoisobutyrate + H2O <=> (R)-3-Amino-2-methylpropanoate + CO2 + Ammonia (R04666, EC 3.5.1.6). Catalysed by beta-ureidopropionase / N-carbamoyl-L-amino-acid hydrolase: PP4_17210, PP4_33600.

## Reaction sequence 3 (genes listed for only part of it)
(1) L-Valine <=> 3-Methyl-2-oxobutanoic acid. L-Valine + 2-Oxoglutarate <=> 3-Methyl-2-oxobutanoic acid + L-Glutamate (R01214, EC 2.6.1.42). Catalysed by branched-chain amino acid aminotransferase: ilvE (PP4_23280).
(2) 3-Methyl-2-oxobutanoic acid => 2-Dehydropantoate. 5,10-Methylenetetrahydrofolate + 3-Methyl-2-oxobutanoic acid + H2O <=> Tetrahydrofolate + 2-Dehydropantoate (R01226, EC 2.1.2.11). Catalysed by 3-methyl-2-oxobutanoate hydroxymethyltransferase: panB (PP4_36080), panB (PP4_46780).
(3) 2-Dehydropantoate <=> (R)-Pantoate. (R)-Pantoate + NADP+ <=> 2-Dehydropantoate + NADPH + H+ (R02472, EC 1.1.1.169). Catalysed by 2-dehydropantoate 2-reductase: PP4_08620, PP4_32810, PP4_34940.
(4) New starting compound: L-Aspartate => beta-Alanine. Reaction R00489. No gene is listed for this step.
(5) (R)-Pantoate + beta-Alanine => Pantothenate. ATP + (R)-Pantoate + beta-Alanine <=> AMP + Diphosphate + Pantothenate (R02473, EC 6.3.2.1). Catalysed by pantoate--beta-alanine ligase: panC (PP4_46790).

## Further reactions
* 3-Aminopropanal => beta-Alanine. 3-Aminopropanal + NAD+ + H2O <=> beta-Alanine + NADH + H+ (R00904, EC 1.2.1.3). Catalysed by aldehyde dehydrogenase (NAD+): yfmT (PP4_20800), PP4_21020, PP4_48050.
* Pantetheine 4'-phosphate <=> Dephospho-CoA. Dephospho-CoA + H2O <=> Pantetheine 4'-phosphate + AMP (R03036, EC 3.6.1.9). Catalysed by nucleoside triphosphate diphosphatase: mazG (PP4_41110).
* Acyl-carrier protein => Pantetheine 4'-phosphate + Apo-[acyl-carrier protein]. Acyl-carrier protein + H2O <=> Pantetheine 4'-phosphate + Apo-[acyl-carrier protein] (R01623, EC 3.1.4.14). Catalysed by acyl carrier protein phosphodiesterase: acpH (PP4_08950).
* Pyruvate => (S)-2-Acetolactate. (S)-2-Acetolactate + CO2 <=> 2 Pyruvate (R00226, EC 2.2.1.6). Catalysed by acetolactate synthase I/II/III large subunit: PP4_09430, PP4_10990, PP4_13930, PP4_20670, PP4_27490, ilvB (PP4_46580); acetolactate synthase I/III small subunit: ilvH (PP4_46570).
* (S)-2-Acetolactate => (R)-2,3-Dihydroxy-3-methylbutanoate. (R)-2,3-Dihydroxy-3-methylbutanoate + NADP+ <=> (S)-2-Acetolactate + NADPH + H+ (R04439, EC 1.1.1.86). Catalysed by ketol-acid reductoisomerase: ilvC (PP4_46560).
* (R)-2,3-Dihydroxy-3-methylbutanoate => 3-Methyl-2-oxobutanoic acid. (R)-2,3-Dihydroxy-3-methylbutanoate <=> 3-Methyl-2-oxobutanoic acid + H2O (R04441, EC 4.2.1.9). Catalysed by dihydroxy-acid dehydratase: ilvD (PP4_51920).
* Pantetheine => Pantetheine 4'-phosphate. ATP + Pantetheine <=> ADP + Pantetheine 4'-phosphate (R02971, EC 2.7.1.33). Catalysed by type III pantothenate kinase: coaX.
* N-((R)-Pantothenoyl)-L-cysteine => (R)-4'-Phosphopantothenoyl-L-cysteine. ATP + N-((R)-Pantothenoyl)-L-cysteine <=> ADP + (R)-4'-Phosphopantothenoyl-L-cysteine (R04391, EC 2.7.1.33). Catalysed by type III pantothenate kinase: coaX.

Name of this pathway: Pantothenate and CoA biosynthesis - Pseudomonas putida NBRC 14164
KEGG pathway ppun00770
Class: Metabolism > Metabolism of cofactors and vitamins

## Modules complete in this genome
* Valine/isoleucine biosynthesis, pyruvate => valine / 2-oxobutanoate => isoleucine (M00019)
* Pyrimidine degradation, uracil => beta-alanine, thymine => 3-aminoisobutanoate (M00046)
* Coenzyme A biosynthesis, pantothenate => CoA (M00120)
